One subsystem of AGORA2 Enterococcus faecalis B878, a genome-scale metabolic model of Enterococcus faecalis B878, version 2.01: 11 reactions and 12 genes.

- apoprotein + CoA -> acyl carrier protein + H+ + adenosine 3,5-bismonophosphate(4-) in the cytosol. acyl-carrier protein synthase (EC 2.7.8.7), encoded by SAY_RS06835.
- 3-methyl-2-oxobutanoate + H2O + 5,10-Methylenetetrahydrofolate -> 2-Dehydropantoate + 5,6,7,8-Tetrahydrofolate in the cytosol. 3-methyl-2-oxobutanoate hydroxymethyltransferase (EC 2.1.2.11), encoded by 1157366.3.1762.peg.
- 2-Dehydropantoate + H+ + NADPH -> NADP+ + (R)-Pantoate in the cytosol. 2-dehydropantoate 2-reductase (EC 1.1.1.169), encoded by 1157366.3.1567.peg or 1157366.3.2263.peg or 1157366.3.469.peg.
- beta-alanine + ATP + (R)-Pantoate -> AMP + H+ + (R)-Pantothenate + Diphosphate in the cytosol. pantothenate synthase (EC 6.3.2.1), encoded by 1157366.3.1761.peg.
- ATP + (R)-Pantothenate -> D-4-Phosphopantothenate + ADP + H+ in the cytosol. Pantothenate Kinase (EC 2.7.1.33), encoded by 1157366.3.138_7.peg.
- D-4-Phosphopantothenate + ATP + L-cysteine -> N-((R)-4-Phosphopantothenoyl)-L-cysteine + AMP + H+ + Diphosphate in the cytosol. Phosphopantothenate-Cysteine Ligase (EC 6.3.2.-, 6.3.2.5), encoded by SAY_RS15165.
- N-((R)-4-Phosphopantothenoyl)-L-cysteine + H+ -> CO2 + Pantetheine 4-phosphate in the cytosol. Phosphopantothenoylcysteine Decarboxylase (EC 4.1.1.36), encoded by 1157366.3.2426.peg.
- ATP + H+ + Pantetheine 4-phosphate -> Dephospho-CoA + Diphosphate in the cytosol. Phosphopantetheine Adenylyltransferase (Ec 2.7.7.3), encoded by 1157366.3.2269_15.peg.
- ATP + Dephospho-CoA -> ADP + CoA + H+ in the cytosol. Dephospho Coenzyme A Kinase (EC 2.7.1.24), encoded by 1157366.3.828_12.peg.
- ATP + pantetheine <-> ADP + H+ + Pantetheine 4-phosphate in the cytosol. ATP:Pantothenate 4-Phosphotransferase (EC 2.7.1.33), encoded by 1157366.3.138_7.peg.
- D-4-Phosphopantothenate + CTP + L-cysteine -> N-((R)-4-Phosphopantothenoyl)-L-cysteine + CMP + H+ + Diphosphate in the cytosol. (R)-4-Phosphopantothenate:L-Cysteine Ligase Ec:6.3.2.5, encoded by 1157366.3.2425.peg.

Subsystem: CoA synthesis